One carbon pool by folate in Faecalibacterium prausnitzii 7 (metagenomic species pangenome msp_0265)
Subsystem of Gut microbiome atlas model msp_0265, a genome-scale metabolic model of Faecalibacterium prausnitzii 7 (metagenomic species pangenome msp_0265). It holds 11 reactions.
The model file names no subsystems; reactions are grouped by the subsystem or pathway that their identifiers have in BiGG, VMH, KEGG or MetaCyc, so a group may be only a fragment of its pathway.

- NADP + 5-10-Methylenetetrahydrofolate ⇌ NADPH + 5-10-Methenyltetrahydrofolate in the cytosol. 5,10-methylenetetrahydrofolate:NADP+ oxidoreductase (EC 1.5.1.5), no gene assigned.
- H2O + 5-10-Methenyltetrahydrofolate ⇌ H+ + 10-Formyltetrahydrofolate in the cytosol. 5,10-Methenyltetrahydrofolate 5-hydrolase(decyclizing) (EC 3.5.4.9, 6.3.4.3), no gene assigned.
- 10-Formyltetrahydrofolate + L-Methionyl-tRNA → H+ + Tetrahydrofolate + N-Formylmethionyl-tRNA in the cytosol. 10-Formyltetrahydrofolate:L-methionyl-tRNA N-formyltransferase (EC 2.1.2.9), no gene assigned.
- ATP + Formate + Tetrahydrofolate → ADP + Phosphate + 10-Formyltetrahydrofolate in the cytosol. Formate:tetrahydrofolate ligase (ADP-forming) (EC 3.5.4.9, 6.3.4.3), no gene assigned.
- 2 NAD + Tetrahydrofolate ⇌ 2 NADH + 2 H+ + Folate in the cytosol. 5,6,7,8-Tetrahydrofolate:NAD+ oxidoreductase (EC 1.5.1.3), no gene assigned.
- H2O + 5-10-Methenyltetrahydrofolate + GAR → 2 H+ + Tetrahydrofolate + N-Formyl-GAR in the cytosol. rxn03005 (EC 2.1.2.2), no gene assigned.
- NADPH + H+ + 5-10-Methylenetetrahydrofolate → NADP + 5-Methyltetrahydrofolate in the cytosol. 5-methyltetrahydrofolate:NADP+ oxidoreductase (EC 1.5.1.20, 1.7.99.5), no gene assigned.
- ATP + 5-Formyltetrahydrofolate → ADP + Phosphate + 5-10-Methenyltetrahydrofolate in the cytosol. 5-Formyltetrahydrofolate cyclo-ligase (ADP-forming) (EC 6.3.3.2), no gene assigned.
- 2 H+ + 5-Formiminotetrahydrofolate → NH3 + 5-10-Methenyltetrahydrofolate in the cytosol. 5-Formiminotetrahydrofolate ammonia-lyase (cyclizing) (EC 4.3.1.4), no gene assigned.
- L-Glutamate + 5-Formyltetrahydrofolate → H+ + Tetrahydrofolate + N-Formyl-L-glutamate in the cytosol. 5-Formyltetrahydrofolate:L-glutamate N-formiminotransferase (EC 2.1.2.5), no gene assigned.
- NADH + H+ + 5-10-Methylenetetrahydrofolate → NAD + 5-Methyltetrahydrofolate in the cytosol. 5-methyltetrahydrofolate:NAD+ oxidoreductase (EC 1.5.1.20), no gene assigned.